Sulfur cycle - Enterobacter pseudoroggenkampii
KEGG pathway epu01320
Organism: Enterobacter pseudoroggenkampii (Prokaryotes > Bacteria > Enterobacteria > Enterobacter)
Derived from the reference map by orthology, which does not show that the pathway is active here.
Class: Pathway map

## Assimilatory sulfate reduction, sulfate => H2S (module M00176, complete in this genome)
1. Sulfate => Adenylyl sulfate. ATP + Sulfate <=> Diphosphate + Adenylyl sulfate (R00529, EC 2.7.7.4). Catalysed by sulfate adenylyltransferase subunit 1: cysN (QVH39_18535); sulfate adenylyltransferase subunit 2: cysD (QVH39_18540).
2. Adenylyl sulfate => 3'-Phosphoadenylyl sulfate. ATP + Adenylyl sulfate <=> ADP + 3'-Phosphoadenylyl sulfate (R00509, EC 2.7.1.25). Catalysed by adenylylsulfate kinase: cysC (QVH39_18530).
3. 3'-Phosphoadenylyl sulfate => Sulfite. Thioredoxin + 3'-Phosphoadenylyl sulfate <=> Thioredoxin disulfide + Sulfite + Adenosine 3',5'-bisphosphate (R02021, EC 1.8.4.8). Catalysed by phosphoadenosine phosphosulfate reductase: cysH (QVH39_18555).
4. Sulfite => Hydrogen sulfide. Hydrogen sulfide + 3 NADP+ + 3 H2O <=> Sulfite + 3 NADPH + 3 H+ (R00858, EC 1.8.1.2). Catalysed by sulfite reductase (NADPH) flavoprotein alpha-component: cysJ (QVH39_18565); sulfite reductase (NADPH) hemoprotein beta-component: cysI (QVH39_18560).

## Further reactions
- Hydrogen sulfide => L-Cysteine. O-Acetyl-L-serine + Hydrogen sulfide <=> L-Cysteine + Acetate (R00897, EC 2.5.1.47). Catalysed by cysteine synthase: QVH39_04925, cysK (QVH39_16705).

## Modules complete in this genome
- Cysteine biosynthesis, serine => cysteine (M00021)
- Assimilatory sulfate reduction, sulfate => H2S (M00176)
